Fatty Acid Degradation in Mycolicibacterium neoaurum VKM Ac-1815D
Subsystem of KBase model GCF_000317305.3, a genome-scale metabolic model of Mycolicibacterium neoaurum VKM Ac-1815D. It holds 7 reactions and 61 genes.
The model file names no subsystems; reactions are grouped by the subsystem or pathway that their identifiers have in BiGG, VMH, KEGG or MetaCyc, so a group may be only a fragment of its pathway.

- NAD + (S)-3-Hydroxybutyryl-CoA <-> NADH + H+ + Acetoacetyl-CoA in the cytosol. (S)-3-Hydroxybutanoyl-CoA:NAD+ oxidoreductase (EC 1.1.1.211, 1.1.1.35), encoded by D174_RS22830 and D174_RS01500 and D174_RS20730 and D174_RS05195.
- 2 Acetyl-CoA <-> CoA + Acetoacetyl-CoA in the cytosol. Acetyl-CoA:acetyl-CoA C-acetyltransferase (EC 2.3.1.9), encoded by (D174_RS21150 and D174_RS16030 and D174_RS24115 and D174_RS22835 and D174_RS21230 and D174_RS22430 and D174_RS08625 and D174_RS19500 and D174_RS12455 and D174_RS20790 and D174_RS02955 and D174_RS19695) or (D174_RS21150 and D174_RS16030 and D174_RS16170 and D174_RS24115 and D174_RS22050 and D174_RS23705 and D174_RS22835 and D174_RS09905 and D174_RS08625 and D174_RS19500 and D174_RS12455 and D174_RS20790 and D174_RS02955 and D174_RS19695 and D174_RS15370).
- NADH + H+ + (2E)-Octenoyl-CoA -> NAD + Octanoyl-CoA in the cytosol. acyl-CoA dehydrogenase (octanoyl-CoA), encoded by D174_RS09405 and D174_RS01735 and D174_RS24150 and D174_RS19495 and D174_RS03660 and D174_RS08505 and D174_RS16895 and D174_RS00960 and D174_RS02790 and D174_RS23605 and D174_RS20780.
- NADH + H+ + (2E)-Tetradecenoyl-CoA -> NAD + Myristoyl-CoA in the cytosol. acyl-CoA dehydrogenase (tetradecanoyl-CoA), encoded by D174_RS09405 and D174_RS24150 and D174_RS01735 and D174_RS19495 and D174_RS03660 and D174_RS08505 and D174_RS16895 and D174_RS02790 and D174_RS00960 and D174_RS23605 and D174_RS20780.
- (S)-3-Hydroxybutyryl-CoA <-> (R)-3-Hydroxybutanoyl-CoA in the cytosol. (S)-3-Hydroxybutanoyl-CoA 3-epimerase (EC 5.1.2.3), encoded by D174_RS22830.
- (S)-3-Hydroxybutyryl-CoA <-> H2O + Crotonyl-CoA in the cytosol. (S)-3-Hydroxybutanoyl-CoA hydro-lyase (EC 4.2.1.-, 4.2.1.17, 4.2.1.55), encoded by D174_RS16200 and D174_RS06360 and D174_RS07925 and D174_RS16125 and D174_RS07605 and D174_RS19295 and D174_RS15240 and D174_RS06350 and D174_RS13160 and D174_RS16190 and D174_RS20785 and D174_RS23645 and D174_RS06075 and D174_RS10205 and D174_RS20740 and D174_RS21595 and D174_RS11335 and D174_RS22495 and D174_RS04995 and D174_RS17795 and D174_RS05010 and D174_RS16195 and D174_RS00230.
- Crotonyl-CoA + FADH2 -> FAD + H+ + Butyryl-CoA in the cytosol. Butanoyl-CoA:oxygen 2-oxidoreductase (EC 1.3.3.6, 1.3.8.1, 1.3.99.-), encoded by D174_RS21975 and D174_RS09340 and D174_RS09730 and D174_RS19325 and D174_RS21990 and D174_RS16120.